# Lysine degradation - Salmonella enterica subsp. enterica serovar Bareilly
KEGG pathway seeb00310
Organism: Salmonella enterica subsp. enterica serovar Bareilly (Prokaryotes > Bacteria > Enterobacteria > Salmonella)
Derived from the reference map by orthology, which does not show that the pathway is active here.
Class: Metabolism > Amino acid metabolism

Lysine degradation, bacteria, L-lysine => succinate (module M00956, complete in this genome)
1. L-Lysine => Cadaverine. L-Lysine <=> Cadaverine + CO2 (R00462, EC 4.1.1.18). Catalysed by lysine decarboxylase: SEEB0189_006755, SEEB0189_018135.
2. Cadaverine => 5-Aminopentanal. Cadaverine + 2-Oxoglutarate <=> 5-Aminopentanal + L-Glutamate (R12214, EC 2.6.1.82). Catalysed by putrescine aminotransferase: SEEB0189_003775.
3. 5-Aminopentanal => 5-Aminopentanoate. 5-Aminopentanal + NAD+ + H2O <=> 5-Aminopentanoate + NADH + H+ (R12215, EC 1.2.1.19). Catalysed by aminobutyraldehyde dehydrogenase: SEEB0189_011520.
4. 5-Aminopentanoate <=> 5-Oxopentanoate. 5-Aminopentanoate + 2-Oxoglutarate <=> 5-Oxopentanoate + L-Glutamate (R02274, EC 2.6.1.48). Catalysed by 4-aminobutyrate aminotransferase / (S)-3-amino-2-methylpropionate transaminase / 5-aminovalerate transaminase: SEEB0189_006215.
5. 5-Oxopentanoate <=> Glutarate. 5-Oxopentanoate + NAD+ + H2O <=> Glutarate + NADH + H+ (R02401, EC 1.2.1.20). Catalysed by succinate-semialdehyde dehydrogenase / glutarate-semialdehyde dehydrogenase: gabD (SEEB0189_006220), SEEB0189_019765.
6. Glutarate + 2-Oxoglutarate => (S)-2-Hydroxyglutarate + Succinate. Glutarate + 2-Oxoglutarate + Oxygen <=> (S)-2-Hydroxyglutarate + Succinate + CO2 (R12216, EC 1.14.11.64). Catalysed by glutarate dioxygenase: SEEB0189_006230.
7. (S)-2-Hydroxyglutarate => 2-Oxoglutarate. (S)-2-Hydroxyglutarate + Quinone <=> 2-Oxoglutarate + Hydroquinone (R12217, EC 1.1.5.13). Catalysed by (S)-2-hydroxyglutarate dehydrogenase: SEEB0189_006225.

Lysine degradation, bacteria, L-lysine => glutarate => succinate/acetyl-CoA (module M00957, partly present)
1. L-Lysine => 5-Aminopentanamide. Reaction R00449. No gene is listed for this step.
2. 5-Aminopentanamide => 5-Aminopentanoate. Reaction R02273. No gene is listed for this step.
3. 5-Aminopentanoate <=> 5-Oxopentanoate. Reaction R02274 (SEEB0189_006215), as in step 4 of module M00956.
4. 5-Oxopentanoate <=> Glutarate. Reaction R02401 (gabD, SEEB0189_019765), as in step 5 of module M00956.
5. Glutarate + 2-Oxoglutarate => (S)-2-Hydroxyglutarate + Succinate. Reaction R12216 (SEEB0189_006230), as in step 6 of module M00956.
6. (S)-2-Hydroxyglutarate => 2-Oxoglutarate. Reaction R12217 (SEEB0189_006225), as in step 7 of module M00956.
7. From the product of step 4: Glutarate => Glutaryl-CoA. Reaction R13035. No gene is listed for this step.
8. Glutaryl-CoA => Crotonoyl-CoA. Reaction R02488. No gene is listed for this step.
9. Crotonoyl-CoA => (S)-3-Hydroxybutanoyl-CoA. (S)-3-Hydroxybutanoyl-CoA <=> Crotonoyl-CoA + H2O (R03026, EC 4.2.1.17). Catalysed by 3-hydroxyacyl-CoA dehydrogenase / enoyl-CoA hydratase / 3-hydroxybutyryl-CoA epimerase: fadJ (SEEB0189_007630); 3-hydroxyacyl-CoA dehydrogenase / enoyl-CoA hydratase / 3-hydroxybutyryl-CoA epimerase / enoyl-CoA isomerase: fadB (SEEB0189_022430).
10. (S)-3-Hydroxybutanoyl-CoA <=> Acetoacetyl-CoA. (S)-3-Hydroxybutanoyl-CoA + NAD+ <=> Acetoacetyl-CoA + NADH + H+ (R01975, EC 1.1.1.35). Catalysed by 3-hydroxyacyl-CoA dehydrogenase / enoyl-CoA hydratase / 3-hydroxybutyryl-CoA epimerase: fadJ; 3-hydroxyacyl-CoA dehydrogenase / enoyl-CoA hydratase / 3-hydroxybutyryl-CoA epimerase / enoyl-CoA isomerase: fadB.
11. Acetoacetyl-CoA => Acetyl-CoA. 2 Acetyl-CoA <=> CoA + Acetoacetyl-CoA (R00238, EC 2.3.1.9). Catalysed by acetyl-CoA C-acetyltransferase: SEEB0189_005025.

Further reactions
* L-Lysine <=> D-Lysine (R00460, EC 5.1.1.10). Catalysed by amino-acid racemase: SEEB0189_005045.
* 2-Oxoadipate => (R)-2-Hydroxyglutarate. 2-Oxoadipate + Oxygen <=> (R)-2-Hydroxyglutarate + CO2 (R13011, EC 1.13.11.93). Catalysed by 2-oxoadipate dioxygenase/decarboxylase: SEEB0189_011390.
* (R)-2-Hydroxyglutarate <=> 2-Oxoglutarate (R13036, EC 1.1.-.-). Catalysed by (R)-2-hydroxyglutarate dehydrogenase: SEEB0189_012715.
* [Dihydrolipoyllysine-residue succinyltransferase] S-glutaryldihydrolipoyllysine => Glutaryl-CoA. Glutaryl-CoA + Enzyme N6-(dihydrolipoyl)lysine <=> CoA + [Dihydrolipoyllysine-residue succinyltransferase] S-glutaryldihydrolipoyllysine (R02571, EC 2.3.1.61). Catalysed by 2-oxoglutarate dehydrogenase E2 component (dihydrolipoamide succinyltransferase): SEEB0189_015665.
* Enzyme N6-(dihydrolipoyl)lysine => Enzyme N6-(lipoyl)lysine. Enzyme N6-(dihydrolipoyl)lysine + NAD+ <=> Enzyme N6-(lipoyl)lysine + NADH + H+ (R07618, EC 1.8.1.4). Catalysed by dihydrolipoyl dehydrogenase: SEEB0189_018610.
* D-Lysine => Cadaverine. D-Lysine <=> Cadaverine + CO2 (R12305, EC 4.1.1.116). Catalysed by D-ornithine/D-lysine decarboxylase: SEEB0189_007775.

Modules complete in this genome
* Lysine degradation, bacteria, L-lysine => succinate (M00956)
